testpFBAData (opencobra/cobratoolbox): genome-scale metabolic model of Escherichia coli str. K-12 substr. MG1655
File testpFBAData.mat in the GitHub repository opencobra/cobratoolbox.
z:\nlewis\models\Ecoli_core_model_081129.xml irreversible

The model has 143 reactions, 69 metabolites and 133 genes. Metabolites by compartment: cytosol 52, extracellular space 16, unstated 1.

Subsystems (reactions, genes):
- Exchange: 32, 0
- Transport, Extracellular: 25, 16
- Glycolysis/Gluconeogenesis: 19, 21
- Citric Acid Cycle: 14, 13
- Pentose Phosphate Pathway: 14, 11
- Pyruvate Metabolism: 11, 17
- Oxidative Phosphorylation: 11, 38
- Anaplerotic reactions: 6, 7
- Glutamate Metabolism: 5, 8
- Inorganic Ion Transport and Metabolism: 4, 3
- Reactions with no subsystem: 1, 0
- Exchange and demand reactions: 1, 0

Biomass reaction Biomass_Ecoli_core_w_GAM: 1.496 3-Phospho-D-glycerate [cytosol] + 3.7478 Acetyl-CoA [cytosol] + 59.81 ATP C10H12N5O13P3 [cytosol] + 0.361 D-Erythrose 4-phosphate [cytosol] + 0.0709 D-Fructose 6-phosphate [cytosol] + 0.129 Glyceraldehyde 3-phosphate [cytosol] + 0.205 D-Glucose 6-phosphate [cytosol] + 0.2557 gln-L [cytosol] + 4.9414 glu-L [cytosol] + 59.81 H2O [cytosol] + 3.547 Nicotinamide adenine dinucleotide [cytosol] + 13.0279 Nicotinamide adenine dinucleotide phosphate - reduced [cytosol] + 1.7867 Oxaloacetate [cytosol] + 0.5191 Phosphoenolpyruvate [cytosol] + 2.8328 Pyruvate [cytosol] + 0.8977 Alpha-D-Ribose 5-phosphate [cytosol] => 59.81 ADP C10H12N5O10P2 [cytosol] + 4.1182 2-Oxoglutarate [cytosol] + 3.7478 Coenzyme A [cytosol] + 59.81 H+ [cytosol] + 3.547 Nicotinamide adenine dinucleotide - reduced [cytosol] + 13.0279 Nicotinamide adenine dinucleotide phosphate [cytosol] + 59.81 Phosphate [cytosol] + fluxMeasure